AGORA 1.03 Eubacterium desmolans ATCC 43058: Nucleotide interconversion
Organism: Eubacterium desmolans ATCC 43058
52 reactions and 28 genes.

1. deoxycytidine kinase
   ATP + Deoxycytidine <=> ADP + dCMP + proton  (cytosol)

2. Cytidylate Kinase (dCMP), EC 2.7.4.13, 2.7.4.14, 2.7.4.25
   ATP + dCMP <=> ADP + dCDP  (cytosol)
   Genes: g.241166.CDS.449 or g.241166.CDS.1544 or g.241166.CDS.1493 or g.241166.CDS.1545

3. Nucleoside-Diphosphate Kinase (ATP:dCDP), EC 2.7.4.6
   ATP + dCDP <=> ADP + dCTP  (cytosol)

4. Adenylate Kinase, EC 2.7.4.3
   AMP + ATP <=> 2 ADP  (cytosol)
   Genes: g.241166.CDS.603

5. Adenylate Cyclase, EC 4.6.1.1
   ATP => 3,5-cyclic AMP(1-) + Diphosphate  (cytosol)
   Genes: g.241166.CDS.1871 or g.241166.CDS.1871

6. ADPribose Diphosphatase, EC 3.6.1.13
   ADPribose + Water => AMP + 2 proton + alpha-D-Ribose 5-phosphate  (cytosol)
   Genes: g.241166.CDS.1020

7. Adenylyl-Sulfate Kinase, EC 2.7.1.25
   5-adenylyl sulfate(2-) + ATP => ADP + proton + Phosphoadenosine phosphosulfate  (cytosol)
   Genes: g.241166.CDS.2447

8. Adenylosuccinate Synthase, EC 6.3.4.4
   L-aspartate(1-) + GTP + IMP => N6-(1,2-Dicarboxyethyl)-AMP + GDP + 2 proton + hydrogenphosphate  (cytosol)
   Genes: g.241166.CDS.1923

9. 3, 5-Bisphosphate Nucleotidase, EC 3.1.3.7, 3.1.3.97
   Water + adenosine 3,5-bismonophosphate(4-) => AMP + hydrogenphosphate  (cytosol)
   Genes: unknown gene

10. ATPcytidine 5-Phosphotransferase, EC 2.7.1.213, 2.7.1.48
   ATP + Cytidine => ADP + CMP + proton  (cytosol)
   Genes: g.241166.CDS.1673

11. cytidine kinase (GTP), EC 2.7.1.213, 2.7.1.48
   Cytidine + GTP => CMP + GDP + proton  (cytosol)
   Genes: g.241166.CDS.1673

12. Cytidylate Kinase (CMP), EC 2.7.4.14, 2.7.4.25
   ATP + CMP <=> ADP + CDP  (cytosol)
   Genes: g.241166.CDS.449 or g.241166.CDS.1493 or g.241166.CDS.1544 or g.241166.CDS.1545

13. Nucleoside-Diphosphate Kinase (ATP:CDP), EC 2.7.4.6
   ATP + CDP <=> ADP + CTP  (cytosol)

14. ribonucleoside-triphosphate reductase (CTP), EC 1.17.4.2
   CTP + Reduced thioredoxin => dCTP + Water + Oxidized thioredoxin  (cytosol)
   Genes: g.241166.CDS.1276 or g.241166.CDS.1621 or g.241166.CDS.1456

15. Deoxyuridine Phosphorylase, EC 2.4.2.1, 2.4.2.2, 2.4.2.3
   Deoxyuridine + hydrogenphosphate <=> 2-Deoxy-D-ribose 1-phosphate + uracil  (cytosol)
   Genes: g.241166.CDS.39

16. hypoxanthine dehydrogenase, EC 1.17.1.4
   Water + Hypoxanthine + Nicotinamide adenine dinucleotide => proton + Nicotinamide adenine dinucleotide - reduced + Xanthine  (cytosol)
   Genes: g.241166.CDS.2273 or g.241166.CDS.2493

17. Purine-Nucleoside Phosphorylase (Xanthosine), EC 2.4.2.-, 2.4.2.1
   hydrogenphosphate + xanthosine <=> alpha-D-Ribose 1-phosphate + Xanthine  (cytosol)
   Genes: g.241166.CDS.39

18. Purine-Nucleoside Phosphorylase (Adenosine), EC 2.4.2.1
   Adenosine + hydrogenphosphate <=> Adenine + alpha-D-Ribose 1-phosphate  (cytosol)
   Genes: g.241166.CDS.39

19. IMP Dehydrogenase, EC 1.1.1.205
   Water + IMP + Nicotinamide adenine dinucleotide => proton + Nicotinamide adenine dinucleotide - reduced + Xanthosine 5-phosphate  (cytosol)
   Genes: g.241166.CDS.2274 or g.241166.CDS.149

20. GMP Synthase, EC 6.3.5.2
   ATP + L-glutamine + Water + Xanthosine 5-phosphate => AMP + L-glutamate(1-) + GMP + 2 proton + Diphosphate  (cytosol)
   Genes: g.241166.CDS.365 or g.241166.CDS.2738

21. Guanylate Kinase (GMP:ATP), EC 2.7.4.8
   ATP + GMP <=> ADP + GDP  (cytosol)
   Genes: g.241166.CDS.619 or g.241166.CDS.619

22. guanylate kinase (GMPdATP), EC 2.7.4.8
   dATP + GMP <=> dADP + GDP  (cytosol)
   Genes: g.241166.CDS.619

23. Nucleoside-Diphosphate Kinase (ATP:dADP), EC 2.7.4.6
   ATP + dADP <=> ADP + dATP  (cytosol)

24. ATP:AMP Phosphotransferase Ec:2.7.4.11
   ATP + dAMP(2-) <=> ADP + dADP  (cytosol)
   Genes: g.241166.CDS.603

25. 5-Nucleotidase (GMP), EC 3.1.3.5
   GMP + Water => Guanosine + hydrogenphosphate  (cytosol)

26. Guanosine Aminohydrolase, EC 3.5.4.15
   Guanosine + Water + proton <=> Ammonium + xanthosine  (cytosol)
   Genes: g.241166.CDS.2187 or g.241166.CDS.2099

27. 5-Nucleotidase (XMP), EC 3.1.3.5
   Water + Xanthosine 5-phosphate => hydrogenphosphate + xanthosine  (cytosol)

28. Nucleoside-Diphosphate Kinase (ATP:GDP), EC 2.7.4.6
   ATP + GDP <=> ADP + GTP  (cytosol)

29. Nucleoside-Diphosphate Kinase (ATP:UDP), EC 2.7.4.6
   ATP + UDP <=> ADP + UTP  (cytosol)

30. CTP Synthase (NH3), EC 6.3.4.2
   ATP + Ammonium + UTP => ADP + CTP + 2 proton + hydrogenphosphate  (cytosol)
   Genes: g.241166.CDS.799 or g.241166.CDS.1209

31. UTPcytidine 5-phosphotransferase
   Cytidine + UTP => CMP + proton + UDP  (cytosol)
   Genes: g.241166.CDS.1673

32. ribonucleoside-triphosphate reductase (UTP), EC 1.17.4.2
   Reduced thioredoxin + UTP => dUTP + Water + Oxidized thioredoxin  (cytosol)
   Genes: g.241166.CDS.1276 or g.241166.CDS.1456 or g.241166.CDS.1621

33. Nucleoside-Diphosphate Kinase (ATP:dUDP), EC 2.7.4.6
   ATP + dUDP <=> ADP + dUTP  (cytosol)

34. 5-Nucleotidase (dAMP), EC 3.1.3.5, 3.1.3.89
   dAMP(2-) + Water => 2-deoxyadenosine + hydrogenphosphate  (cytosol)

35. 5-Nucleotidase (AMP), EC 3.1.3.5
   AMP + Water => Adenosine + hydrogenphosphate  (cytosol)

36. Adenosine Kinase, EC 2.7.1.20, 2.7.1.74
   Adenosine + ATP => ADP + AMP + proton  (cytosol)
   Genes: g.241166.CDS.2421

37. guanosine-3,5-bis(diphosphate) 3-diphosphatase, EC 3.1.7.2
   Water + Guanosine 3,5-bis(diphosphate) => GDP + Diphosphate  (cytosol)
   Genes: g.241166.CDS.885

38. ribonucleoside-triphosphate reductase (ATP), EC 1.17.4.2
   ATP + Reduced thioredoxin => dATP + Water + Oxidized thioredoxin  (cytosol)
   Genes: g.241166.CDS.1276 or g.241166.CDS.1456 or g.241166.CDS.1621

39. ribonucleoside-triphosphate reductase (GTP), EC 1.17.4.2
   GTP + Reduced thioredoxin => dGTP + Water + Oxidized thioredoxin  (cytosol)
   Genes: g.241166.CDS.1276 or g.241166.CDS.1456 or g.241166.CDS.1621

40. Nucleoside-Diphosphate Kinase (ATP:dGDP), EC 2.7.4.6
   ATP + dGDP <=> ADP + dGTP  (cytosol)

41. Nucleoside triphosphate tripolyhydrolase, EC 3.1.5.1
   dGTP + Water => Deoxyguanosine + triphosphate(5-)  (cytosol)
   Genes: g.241166.CDS.2052

42. ATP:Deoxyguanosine 5-Phosphotransferase
   ATP + Deoxyguanosine => ADP + dGMP + proton  (cytosol)

43. Deoxyguanylate Kinase (dGMP:ATP), EC 2.7.4.12, 2.7.4.13, 2.7.4.8
   ATP + dGMP <=> ADP + dGDP  (cytosol)
   Genes: g.241166.CDS.619 or g.241166.CDS.619

44. 5-Nucleotidase (dGMP), EC 3.1.3.5, 3.1.3.89
   dGMP + Water => Deoxyguanosine + hydrogenphosphate  (cytosol)

45. adenylate kinase (Inorganic triphosphate), EC 2.7.4.3
   AMP + triphosphate(5-) <=> ADP + Diphosphate  (cytosol)
   Genes: g.241166.CDS.603

46. Thymidine Kinase (ATP:Thymidine), EC 2.7.1.145, 2.7.1.21
   ATP + Thymidine => ADP + dTMP + proton  (cytosol)

47. DTMP Kinase, EC 2.7.4.12, 2.7.4.13, 2.7.4.9
   ATP + dTMP => ADP + dTDP  (cytosol)

48. Nucleoside-Diphosphate Kinase (ATP:dTDP), EC 2.7.4.6
   ATP + dTDP <=> ADP + dTTP  (cytosol)

49. UMP Kinase, EC 2.7.4.14, 2.7.4.22, 2.7.4.4
   ATP + UMP <=> ADP + UDP  (cytosol)
   Genes: g.241166.CDS.603 or g.241166.CDS.619

50. ATP:dUMP Phosphotransferase
   ATP + dUMP <=> ADP + dUDP  (cytosol)
   Genes: g.241166.CDS.619

51. ITPcytidine 5-phosphotransferase
   Cytidine + ITP(3-) => CMP + proton + IDP(3-)  (cytosol)
   Genes: g.241166.CDS.1545 or g.241166.CDS.1544 or g.241166.CDS.1493 or g.241166.CDS.449

52. Nucleoside-Diphosphate Kinase (ATP:IDP), EC 2.7.4.6
   ATP + IDP(3-) <=> ADP + ITP(3-)  (cytosol)

Genes: g.241166.CDS.603, g.241166.CDS.1871, g.241166.CDS.2421, g.241166.CDS.1020, g.241166.CDS.2447, g.241166.CDS.1923, g.241166.CDS.799, g.241166.CDS.1209, g.241166.CDS.1673, g.241166.CDS.1545, g.241166.CDS.1544, g.241166.CDS.1493, g.241166.CDS.449, g.241166.CDS.619, g.241166.CDS.39, g.241166.CDS.365, g.241166.CDS.2738, g.241166.CDS.2273, g.241166.CDS.2493, g.241166.CDS.2274, g.241166.CDS.149, g.241166.CDS.2052, g.241166.CDS.885, g.241166.CDS.1276, g.241166.CDS.1456, g.241166.CDS.1621, g.241166.CDS.2187, g.241166.CDS.2099